Xylene degradation - Melissococcus plutonius DAT561
KEGG pathway mpx00622
Organism: Melissococcus plutonius DAT561 (Prokaryotes > Bacteria > Bacilli > Melissococcus)
The steps and any description are KEGG's general ones. This genome's genes are matched to them by orthology.
Class: Metabolism > Xenobiotics biodegradation and metabolism

[Reactions]
4-Methylcatechol => 2-Hydroxy-5-methyl-cis,cis-muconic semialdehyde. 4-Methylcatechol + Oxygen <=> 2-Hydroxy-5-methyl-cis,cis-muconic semialdehyde (R05295, EC 1.13.11.2). Catalysed by catechol 2,3-dioxygenase: MPD5_0494.
2,3-Dihydroxytoluene => 2-Hydroxy-6-keto-2,4-heptadienoate. 2,3-Dihydroxytoluene + Oxygen <=> 2-Hydroxy-6-keto-2,4-heptadienoate (R04089, EC 1.13.11.2). Catalysed by catechol 2,3-dioxygenase: MPD5_0494.
